Biosynthesis of cofactors - Enterobacter roggenkampii DSM 16690 (part 1 of 2)
KEGG pathway ern01240
Organism: Enterobacter roggenkampii DSM 16690 (Prokaryotes > Bacteria > Enterobacteria > Enterobacter)
The steps and any description are KEGG's general ones. This genome's genes are matched to them by orthology.
Class: Pathway map

Heme biosynthesis, plants and bacteria, glutamate => heme (module M00121, complete in this genome):
1. L-Glutamate => L-Glutamyl-tRNA(Glu). tRNA(Glu) + L-Glutamate + ATP <=> L-Glutamyl-tRNA(Glu) + Diphosphate + AMP (R05578, EC 6.1.1.17). Catalysed by glutamyl-tRNA synthetase: BFV67_15865.
2. L-Glutamyl-tRNA(Glu) => (S)-4-Amino-5-oxopentanoate. L-Glutamyl-tRNA(Glu) + NADPH + H+ <=> (S)-4-Amino-5-oxopentanoate + tRNA(Glu) + NADP+ (R04109, EC 1.2.1.70). Catalysed by glutamyl-tRNA reductase: BFV67_12715.
3. (S)-4-Amino-5-oxopentanoate => 5-Aminolevulinate. 5-Aminolevulinate <=> (S)-4-Amino-5-oxopentanoate (R02272, EC 5.4.3.8). Catalysed by glutamate-1-semialdehyde 2,1-aminomutase: BFV67_03790.
4. 5-Aminolevulinate => Porphobilinogen. 2 5-Aminolevulinate <=> Porphobilinogen + 2 H2O (R00036, EC 4.2.1.24). Catalysed by porphobilinogen synthase: BFV67_04360.
5. Porphobilinogen => Hydroxymethylbilane. 4 Porphobilinogen + H2O <=> Hydroxymethylbilane + 4 Ammonia (R00084, EC 2.5.1.61). Catalysed by hydroxymethylbilane synthase: BFV67_21265.
6. Hydroxymethylbilane => Uroporphyrinogen III. Hydroxymethylbilane <=> Uroporphyrinogen III + H2O (R03165, EC 4.2.1.75). Catalysed by uroporphyrinogen-III synthase: BFV67_21270.
7. Uroporphyrinogen III => Coproporphyrinogen III. Uroporphyrinogen III <=> Coproporphyrinogen III + 4 CO2 (R03197, EC 4.1.1.37). Catalysed by uroporphyrinogen decarboxylase: BFV67_01075.
8. Coproporphyrinogen III => Protoporphyrinogen IX. Coproporphyrinogen III + Oxygen <=> Protoporphyrinogen IX + 2 CO2 + 2 H2O (R03220, EC 1.3.3.3). Catalysed by coproporphyrinogen III oxidase: BFV67_16000. Alternatively: Coproporphyrinogen III + 2 S-Adenosyl-L-methionine <=> Protoporphyrinogen IX + 2 CO2 + 2 L-Methionine + 2 5'-Deoxyadenosine (R06895, EC 1.3.98.3). Catalysed by oxygen-independent coproporphyrinogen III oxidase: BFV67_21925.
9. Protoporphyrinogen IX => Protoporphyrin. Protoporphyrinogen IX + 3 Quinone <=> Protoporphyrin + 3 Hydroquinone (R09489, EC 1.3.5.3). Catalysed by menaquinone-dependent protoporphyrinogen oxidase: hemG (BFV67_21070).
10. Protoporphyrin => Heme. Protoporphyrin + Fe2+ <=> Heme + 2 H+ (R00310, EC 4.98.1.1). Catalysed by protoporphyrin/coproporphyrin ferrochelatase: BFV67_04950.

Pimeloyl-ACP biosynthesis, BioC-BioH pathway, malonyl-ACP => pimeloyl-ACP (module M00572, complete in this genome):
1. Malonyl-[acyl-carrier protein] => Malonyl-[acp] methyl ester. S-Adenosyl-L-methionine + Malonyl-[acyl-carrier protein] <=> S-Adenosyl-L-homocysteine + Malonyl-[acp] methyl ester (R09543, EC 2.1.1.197). Catalysed by malonyl-CoA O-methyltransferase: BFV67_06300.
2. Malonyl-[acp] methyl ester => 3-Ketoglutaryl-[acp] methyl ester. Malonyl-[acp] methyl ester + Malonyl-[acyl-carrier protein] <=> 3-Ketoglutaryl-[acp] methyl ester + CO2 + Acyl-carrier protein (R10115, EC 2.3.1.179, 2.3.1.41). Catalysed by 3-oxoacyl-[acyl-carrier-protein] synthase I: BFV67_15545, BFV67_20745; 3-oxoacyl-[acyl-carrier-protein] synthase II: BFV67_08140, BFV67_20760.
3. 3-Ketoglutaryl-[acp] methyl ester => 3-Hydroxyglutaryl-[acp] methyl ester. 3-Ketoglutaryl-[acp] methyl ester + NADPH + H+ <=> 3-Hydroxyglutaryl-[acp] methyl ester + NADP+ (R10116, EC 1.1.1.100). Catalysed by 3-oxoacyl-[acyl-carrier protein] reductase: BFV67_05545, fabG (BFV67_08130), BFV67_20755.
4. 3-Hydroxyglutaryl-[acp] methyl ester => Enoylglutaryl-[acp] methyl ester. 3-Hydroxyglutaryl-[acp] methyl ester <=> Enoylglutaryl-[acp] methyl ester + H2O (R10117, EC 4.2.1.59). Catalysed by 3-hydroxyacyl-[acyl-carrier-protein] dehydratase: BFV67_03910.
5. Enoylglutaryl-[acp] methyl ester => Glutaryl-[acp] methyl ester. Enoylglutaryl-[acp] methyl ester + NADPH + H+ <=> Glutaryl-[acp] methyl ester + NADP+ (R10118, EC 1.3.1.10). Catalysed by enoyl-[acyl-carrier protein] reductase I: BFV67_11825.
6. Glutaryl-[acp] methyl ester => 3-Ketopimeloyl-[acp] methyl ester. Glutaryl-[acp] methyl ester + Malonyl-[acyl-carrier protein] <=> 3-Ketopimeloyl-[acp] methyl ester + CO2 + Acyl-carrier protein (R10119, EC 2.3.1.179, 2.3.1.41). Catalysed by 3-oxoacyl-[acyl-carrier-protein] synthase I: BFV67_15545, BFV67_20745; 3-oxoacyl-[acyl-carrier-protein] synthase II: BFV67_08140, BFV67_20760.
7. 3-Ketopimeloyl-[acp] methyl ester => 3-Hydroxypimeloyl-[acp] methyl ester. 3-Ketopimeloyl-[acp] methyl ester + NADPH + H+ <=> 3-Hydroxypimeloyl-[acp] methyl ester + NADP+ (R10120, EC 1.1.1.100). Catalysed by 3-oxoacyl-[acyl-carrier protein] reductase: BFV67_05545, fabG, BFV67_20755.
8. 3-Hydroxypimeloyl-[acp] methyl ester => Enoylpimeloyl-[acp] methyl ester. 3-Hydroxypimeloyl-[acp] methyl ester <=> Enoylpimeloyl-[acp] methyl ester + H2O (R10121, EC 4.2.1.59). Catalysed by 3-hydroxyacyl-[acyl-carrier-protein] dehydratase: BFV67_03910.
9. Enoylpimeloyl-[acp] methyl ester => Pimeloyl-[acyl-carrier protein] methyl ester. Enoylpimeloyl-[acp] methyl ester + NADPH + H+ <=> Pimeloyl-[acyl-carrier protein] methyl ester + NADP+ (R10122, EC 1.3.1.10). Catalysed by enoyl-[acyl-carrier protein] reductase I: BFV67_11825.
10. Pimeloyl-[acyl-carrier protein] methyl ester => Pimeloyl-[acyl-carrier protein]. Pimeloyl-[acyl-carrier protein] methyl ester + H2O <=> Pimeloyl-[acyl-carrier protein] + Methanol (R09725, EC 3.1.1.85). Catalysed by pimeloyl-[acyl-carrier protein] methyl ester esterase: BFV67_20545.

Riboflavin biosynthesis, plants and bacteria, GTP => riboflavin/FMN/FAD (module M00125, complete in this genome):
1. GTP => 2,5-Diamino-6-(5-phospho-D-ribosylamino)pyrimidin-4(3H)-one. GTP + 4 H2O <=> Formate + 2,5-Diamino-6-(5-phospho-D-ribosylamino)pyrimidin-4(3H)-one + 2 Orthophosphate (R00425, EC 3.5.4.25). Catalysed by GTP cyclohydrolase II: BFV67_11890.
2. 2,5-Diamino-6-(5-phospho-D-ribosylamino)pyrimidin-4(3H)-one => 5-Amino-6-(5'-phosphoribosylamino)uracil. 2,5-Diamino-6-(5-phospho-D-ribosylamino)pyrimidin-4(3H)-one + H2O <=> 5-Amino-6-(5'-phosphoribosylamino)uracil + Ammonia (R03459, EC 3.5.4.26). Catalysed by diaminohydroxyphosphoribosylaminopyrimidine deaminase / 5-amino-6-(5-phosphoribosylamino)uracil reductase: BFV67_04585.
3. 5-Amino-6-(5'-phosphoribosylamino)uracil => 5-Amino-6-(5'-phospho-D-ribitylamino)uracil. 5-Amino-6-(5'-phospho-D-ribitylamino)uracil + NADP+ <=> 5-Amino-6-(5'-phosphoribosylamino)uracil + NADPH + H+ (R03458, EC 1.1.1.193). Catalysed by diaminohydroxyphosphoribosylaminopyrimidine deaminase / 5-amino-6-(5-phosphoribosylamino)uracil reductase: BFV67_04585.
4. 5-Amino-6-(5'-phospho-D-ribitylamino)uracil => 5-Amino-6-(1-D-ribitylamino)uracil. 5-Amino-6-(5'-phospho-D-ribitylamino)uracil + H2O <=> 5-Amino-6-(1-D-ribitylamino)uracil + Orthophosphate (R07280, EC 3.1.3.104). Catalysed by FMN hydrolase / 5-amino-6-(5-phospho-D-ribitylamino)uracil phosphatase: BFV67_06690; FMN hydrolase / 5-amino-6-(5-phospho-D-ribitylamino)uracil phosphatase: BFV67_21230.
5. New starting compound: D-Ribulose 5-phosphate => L-3,4-Dihydroxybutan-2-one 4-phosphate. D-Ribulose 5-phosphate <=> L-3,4-Dihydroxybutan-2-one 4-phosphate + Formate (R07281, EC 4.1.99.12). Catalysed by 3,4-dihydroxy 2-butanone 4-phosphate synthase: BFV67_18715.
6. 5-Amino-6-(1-D-ribitylamino)uracil + L-3,4-Dihydroxybutan-2-one 4-phosphate => 6,7-Dimethyl-8-(D-ribityl)lumazine. 5-Amino-6-(1-D-ribitylamino)uracil + L-3,4-Dihydroxybutan-2-one 4-phosphate <=> 6,7-Dimethyl-8-(D-ribityl)lumazine + 2 H2O + Orthophosphate (R04457, EC 2.5.1.78). Catalysed by 6,7-dimethyl-8-ribityllumazine synthase: BFV67_04590.
7. 6,7-Dimethyl-8-(D-ribityl)lumazine => Riboflavin. 2 6,7-Dimethyl-8-(D-ribityl)lumazine <=> Riboflavin + 5-Amino-6-(1-D-ribitylamino)uracil (R00066, EC 2.5.1.9). Catalysed by riboflavin synthase: BFV67_09010.
8. Riboflavin => FMN. ATP + Riboflavin <=> ADP + FMN (R00549, EC 2.7.1.26). Catalysed by riboflavin kinase / FMN adenylyltransferase: BFV67_03235.
9. FMN => FAD. ATP + FMN <=> Diphosphate + FAD (R00161, EC 2.7.7.2). Catalysed by riboflavin kinase / FMN adenylyltransferase: BFV67_03235.

Menaquinone biosynthesis, chorismate (+ polyprenyl-PP) => menaquinol (module M00116, complete in this genome):
1. Chorismate <=> Isochorismate (R01717, EC 5.4.4.2). Catalysed by menaquinone-specific isochorismate synthase: BFV67_15260.
2. Isochorismate => 2-Succinyl-5-enolpyruvyl-6-hydroxy-3-cyclohexene-1-carboxylate. Isochorismate + 2-Oxoglutarate <=> 2-Succinyl-5-enolpyruvyl-6-hydroxy-3-cyclohexene-1-carboxylate + CO2 (R08165, EC 2.2.1.9). Catalysed by 2-succinyl-5-enolpyruvyl-6-hydroxy-3-cyclohexene-1-carboxylate synthase: BFV67_15255.
3. 2-Succinyl-5-enolpyruvyl-6-hydroxy-3-cyclohexene-1-carboxylate => (1R,6R)-6-Hydroxy-2-succinylcyclohexa-2,4-diene-1-carboxylate. 2-Succinyl-5-enolpyruvyl-6-hydroxy-3-cyclohexene-1-carboxylate <=> (1R,6R)-6-Hydroxy-2-succinylcyclohexa-2,4-diene-1-carboxylate + Pyruvate (R08166, EC 4.2.99.20). Catalysed by 2-succinyl-6-hydroxy-2,4-cyclohexadiene-1-carboxylate synthase: BFV67_15250.
4. (1R,6R)-6-Hydroxy-2-succinylcyclohexa-2,4-diene-1-carboxylate => 2-Succinylbenzoate. 2-Succinylbenzoate + H2O <=> (1R,6R)-6-Hydroxy-2-succinylcyclohexa-2,4-diene-1-carboxylate (R04031, EC 4.2.1.113). Catalysed by o-succinylbenzoate synthase: BFV67_15240.
5. 2-Succinylbenzoate => 2-Succinylbenzoyl-CoA. ATP + 2-Succinylbenzoate + CoA <=> AMP + Diphosphate + 2-Succinylbenzoyl-CoA (R04030, EC 6.2.1.26). Catalysed by o-succinylbenzoate---CoA ligase: BFV67_15235.
6. 2-Succinylbenzoyl-CoA => 1,4-Dihydroxy-2-naphthoyl-CoA. 2-Succinylbenzoyl-CoA <=> 1,4-Dihydroxy-2-naphthoyl-CoA + H2O (R07263, EC 4.1.3.36). Catalysed by naphthoate synthase: BFV67_15245.
7. 1,4-Dihydroxy-2-naphthoyl-CoA => 1,4-Dihydroxy-2-naphthoate. 1,4-Dihydroxy-2-naphthoyl-CoA + H2O <=> 1,4-Dihydroxy-2-naphthoate + CoA (R07262, EC 3.1.2.28). Catalysed by 1,4-dihydroxy-2-naphthoyl-CoA hydrolase: BFV67_08825.
8. 1,4-Dihydroxy-2-naphthoate + all-trans-Polyprenyl diphosphate => Demethylmenaquinol. all-trans-Polyprenyl diphosphate + 1,4-Dihydroxy-2-naphthoate <=> Demethylmenaquinol + Diphosphate + CO2 (R10757, EC 2.5.1.74). Catalysed by 1,4-dihydroxy-2-naphthoate polyprenyltransferase: BFV67_21645.
9. Demethylmenaquinol => Menaquinol. Demethylmenaquinol + S-Adenosyl-L-methionine <=> Menaquinol + S-Adenosyl-L-homocysteine (R09736, EC 2.1.1.163). Catalysed by demethylmenaquinone methyltransferase / 2-methoxy-6-polyprenyl-1,4-benzoquinol methylase: BFV67_21145.

Ubiquinone biosynthesis, prokaryotes, chorismate (+ polyprenyl-PP) => ubiquinol (module M00117, complete in this genome):
1. Chorismate <=> 4-Hydroxybenzoate. 4-Hydroxybenzoate + Pyruvate <=> Chorismate (R01302, EC 4.1.3.40). Catalysed by chorismate lyase: BFV67_01270.
2. 4-Hydroxybenzoate + all-trans-Polyprenyl diphosphate => 4-Hydroxy-3-polyprenylbenzoate. all-trans-Polyprenyl diphosphate + 4-Hydroxybenzoate <=> 4-Hydroxy-3-polyprenylbenzoate + Diphosphate (R05000, EC 2.5.1.39). Catalysed by 4-hydroxybenzoate polyprenyltransferase: BFV67_01275.
3. 4-Hydroxy-3-polyprenylbenzoate => 2-Polyprenylphenol. 2-Polyprenylphenol + CO2 <=> 4-Hydroxy-3-polyprenylbenzoate (R04985, EC 4.1.1.98). Catalysed by 4-hydroxy-3-polyprenylbenzoate decarboxylase: BFV67_21105; flavin prenyltransferase: BFV67_15485, BFV67_17435.
4. 2-Polyprenylphenol => 2-Polyprenyl-6-hydroxyphenol. 2-Polyprenylphenol + NADPH + H+ + Oxygen <=> 2-Polyprenyl-6-hydroxyphenol + NADP+ + H2O (R08768, EC 1.14.13.240). Catalysed by 2-polyprenylphenol 6-hydroxylase: BFV67_18075.
5. 2-Polyprenyl-6-hydroxyphenol => 2-Polyprenyl-6-methoxyphenol. 2-Polyprenyl-6-hydroxyphenol + S-Adenosyl-L-methionine <=> 2-Polyprenyl-6-methoxyphenol + S-Adenosyl-L-homocysteine (R08769, EC 2.1.1.222). Catalysed by 2-polyprenyl-6-hydroxyphenyl methylase / 3-demethylubiquinone-9 3-methyltransferase: BFV67_15180.
6. 2-Polyprenyl-6-methoxyphenol => 2-Methoxy-6-all-trans-polyprenyl-1,4-benzoquinol. 2-Polyprenyl-6-methoxyphenol + Oxygen <=> 2-Methoxy-6-all-trans-polyprenyl-1,4-benzoquinol + H2O (R12658, EC 1.14.13.-). Catalysed by 2-octaprenyl-6-methoxyphenol hydroxylase: BFV67_18080.
7. 2-Methoxy-6-all-trans-polyprenyl-1,4-benzoquinol => 5-Methoxy-2-methyl-3-(all-trans-polyprenyl)benzene-1,4-diol. S-Adenosyl-L-methionine + 2-Methoxy-6-all-trans-polyprenyl-1,4-benzoquinol <=> S-Adenosyl-L-homocysteine + 5-Methoxy-2-methyl-3-(all-trans-polyprenyl)benzene-1,4-diol (R09737, EC 2.1.1.201). Catalysed by demethylmenaquinone methyltransferase / 2-methoxy-6-polyprenyl-1,4-benzoquinol methylase: BFV67_21145.
8. 5-Methoxy-2-methyl-3-(all-trans-polyprenyl)benzene-1,4-diol => 3-Demethylubiquinol. 5-Methoxy-2-methyl-3-(all-trans-polyprenyl)benzene-1,4-diol + Reduced acceptor + Oxygen <=> 3-Demethylubiquinol + Acceptor + H2O (R12067, EC 1.14.99.60). Catalysed by 3-demethoxyubiquinol 3-hydroxylase: ubiF (BFV67_05825).
9. 3-Demethylubiquinol => Ubiquinol. S-Adenosyl-L-methionine + 3-Demethylubiquinol <=> S-Adenosyl-L-homocysteine + Ubiquinol (R12657, EC 2.1.1.64). Catalysed by 2-polyprenyl-6-hydroxyphenyl methylase / 3-demethylubiquinone-9 3-methyltransferase: BFV67_15180.

Tetrahydrofolate biosynthesis, GTP => THF (module M00126, complete in this genome):
1. GTP => Formamidopyrimidine nucleoside triphosphate. GTP + H2O <=> Formamidopyrimidine nucleoside triphosphate (R00428, EC 3.5.4.16). Catalysed by GTP cyclohydrolase IA: BFV67_14640.
2. Formamidopyrimidine nucleoside triphosphate => 2,5-Diaminopyrimidine nucleoside triphosphate. Formamidopyrimidine nucleoside triphosphate + H2O <=> 2,5-Diaminopyrimidine nucleoside triphosphate + Formate (R05046, EC 3.5.4.16). Catalysed by GTP cyclohydrolase IA: BFV67_14640.
3. 2,5-Diaminopyrimidine nucleoside triphosphate <=> 2,5-Diamino-6-(5'-triphosphoryl-3',4'-trihydroxy-2'-oxopentyl)-amino-4-oxopyrimidine (R05048, EC 3.5.4.16). Catalysed by GTP cyclohydrolase IA: BFV67_14640.
4. 2,5-Diamino-6-(5'-triphosphoryl-3',4'-trihydroxy-2'-oxopentyl)-amino-4-oxopyrimidine => 7,8-Dihydroneopterin 3'-triphosphate. 7,8-Dihydroneopterin 3'-triphosphate + H2O <=> 2,5-Diamino-6-(5'-triphosphoryl-3',4'-trihydroxy-2'-oxopentyl)-amino-4-oxopyrimidine (R04639, EC 3.5.4.16). Catalysed by GTP cyclohydrolase IA: BFV67_14640.
5. 7,8-Dihydroneopterin 3'-triphosphate => Dihydroneopterin phosphate. 7,8-Dihydroneopterin 3'-triphosphate + H2O <=> Dihydroneopterin phosphate + Diphosphate (R04638, EC 3.6.1.67). Catalysed by dihydroneopterin triphosphate diphosphatase: BFV67_13355.
6. Dihydroneopterin phosphate => 7,8-Dihydroneopterin. Reaction R04621. No gene is listed for this step.
Alternative to steps 5-6: 7,8-Dihydroneopterin 3'-triphosphate => 7,8-Dihydroneopterin. 7,8-Dihydroneopterin 3'-triphosphate + 3 H2O <=> 7,8-Dihydroneopterin + 3 Orthophosphate (R04620, EC 3.1.3.1). Catalysed by alkaline phosphatase: BFV67_04425.
7. 7,8-Dihydroneopterin => 6-(Hydroxymethyl)-7,8-dihydropterin. 7,8-Dihydroneopterin <=> Glycolaldehyde + 6-(Hydroxymethyl)-7,8-dihydropterin (R03504, EC 4.1.2.25). Catalysed by 7,8-dihydroneopterin aldolase/epimerase/oxygenase: BFV67_18755.
8. 6-(Hydroxymethyl)-7,8-dihydropterin => 6-Hydroxymethyl-7,8-dihydropterin diphosphate. ATP + 6-(Hydroxymethyl)-7,8-dihydropterin <=> AMP + 6-Hydroxymethyl-7,8-dihydropterin diphosphate (R03503, EC 2.7.6.3). Catalysed by 2-amino-4-hydroxy-6-hydroxymethyldihydropteridine diphosphokinase: BFV67_03730.
9. From the product of step 7: 6-(Hydroxymethyl)-7,8-dihydropterin => Dihydropteroate. 6-(Hydroxymethyl)-7,8-dihydropterin + 4-Aminobenzoate <=> Dihydropteroate + H2O (R03066, EC 2.5.1.15). Catalysed by dihydropteroate synthase: BFV67_19435.
10. From the product of step 8: 6-Hydroxymethyl-7,8-dihydropterin diphosphate => Dihydropteroate. 6-Hydroxymethyl-7,8-dihydropterin diphosphate + 4-Aminobenzoate <=> Diphosphate + Dihydropteroate (R03067, EC 2.5.1.15). Catalysed by dihydropteroate synthase: BFV67_19435.
11. Dihydropteroate => Dihydrofolate. ATP + Dihydropteroate + L-Glutamate <=> ADP + Orthophosphate + Dihydrofolate (R02237, EC 6.3.2.12, 6.3.2.17). Catalysed by dihydrofolate synthase / folylpolyglutamate synthase: BFV67_15505.
12. Dihydrofolate <=> Tetrahydrofolate. Tetrahydrofolate + NAD+ <=> Dihydrofolate + NADH + H+ (R00936, EC 1.5.1.3). Catalysed by dihydrofolate reductase: folA (BFV67_03295). Alternatively: Tetrahydrofolate + NADP+ <=> Dihydrofolate + NADPH + H+ (R00939, EC 1.5.1.3). Catalysed by dihydrofolate reductase: folA.

Thiamine biosynthesis, prokaryotes, AIR (+ DXP/tyrosine) => TMP/TPP (module M00127, complete in this genome):
1. Sulfur-carrier protein => Adenylyl-[sulfur-carrier protein]. Sulfur-carrier protein + ATP <=> Adenylyl-[sulfur-carrier protein] + Diphosphate (R07459, EC 2.7.7.73). Catalysed by sulfur carrier protein ThiS adenylyltransferase: BFV67_01050.
2. Adenylyl-[sulfur-carrier protein] => Thiocarboxy-[sulfur-carrier protein]. [Enzyme]-S-sulfanylcysteine + Adenylyl-[sulfur-carrier protein] + Reduced acceptor <=> AMP + Thiocarboxy-[sulfur-carrier protein] + [Enzyme]-cysteine + Acceptor (R07461, EC 2.8.1.4). Catalysed by tRNA uracil 4-sulfurtransferase: BFV67_04625.
3. New starting compound: L-Tyrosine => Iminoglycine. L-Tyrosine + S-Adenosyl-L-methionine + Reduced acceptor <=> Iminoglycine + 4-Cresol + 5'-Deoxyadenosine + L-Methionine + Acceptor (R10246, EC 4.1.99.19). Catalysed by 2-iminoacetate synthase: BFV67_01035.
4. 1-Deoxy-D-xylulose 5-phosphate + Iminoglycine + Thiocarboxy-[sulfur-carrier protein] => 2-[(2R,5Z)-2-Carboxy-4-methylthiazol-5(2H)-ylidene]ethyl phosphate. 1-Deoxy-D-xylulose 5-phosphate + Iminoglycine + Thiocarboxy-[sulfur-carrier protein] <=> 2-[(2R,5Z)-2-Carboxy-4-methylthiazol-5(2H)-ylidene]ethyl phosphate + Sulfur-carrier protein + 2 H2O (R10247, EC 2.8.1.10). Catalysed by thiazole synthase: BFV67_01040.
5. 2-[(2R,5Z)-2-Carboxy-4-methylthiazol-5(2H)-ylidene]ethyl phosphate => 2-(2-Carboxy-4-methylthiazol-5-yl)ethyl phosphate. Reaction R09977. No gene is listed for this step.
6. New starting compound: Aminoimidazole ribotide => 4-Amino-2-methyl-5-(phosphooxymethyl)pyrimidine. Aminoimidazole ribotide + S-Adenosyl-L-methionine <=> 4-Amino-2-methyl-5-(phosphooxymethyl)pyrimidine + 5'-Deoxyadenosine + L-Methionine + Formate + CO (R03472, EC 4.1.99.17). Catalysed by phosphomethylpyrimidine synthase: BFV67_01060.
7. 4-Amino-2-methyl-5-(phosphooxymethyl)pyrimidine => 4-Amino-5-hydroxymethyl-2-methylpyrimidine diphosphate. ATP + 4-Amino-2-methyl-5-(phosphooxymethyl)pyrimidine <=> ADP + 4-Amino-5-hydroxymethyl-2-methylpyrimidine diphosphate (R04509, EC 2.7.4.7). Catalysed by hydroxymethylpyrimidine/phosphomethylpyrimidine kinase: BFV67_14390.
8. 4-Amino-5-hydroxymethyl-2-methylpyrimidine diphosphate + 2-(2-Carboxy-4-methylthiazol-5-yl)ethyl phosphate => Thiamin monophosphate. 4-Amino-5-hydroxymethyl-2-methylpyrimidine diphosphate + 2-(2-Carboxy-4-methylthiazol-5-yl)ethyl phosphate <=> Thiamin monophosphate + Diphosphate + CO2 (R10712, EC 2.5.1.3). Catalysed by thiamine-phosphate pyrophosphorylase: BFV67_01055.
9. Thiamin monophosphate => Thiamin diphosphate. ATP + Thiamin monophosphate <=> ADP + Thiamin diphosphate (R00617, EC 2.7.4.16). Catalysed by thiamine-monophosphate kinase: BFV67_04600.

Siroheme biosynthesis, glutamyl-tRNA => siroheme (module M00846, complete in this genome):
1. L-Glutamyl-tRNA(Glu) => (S)-4-Amino-5-oxopentanoate. Reaction R04109 (BFV67_12715), as in step 2 of module M00121.
2. (S)-4-Amino-5-oxopentanoate => 5-Aminolevulinate. Reaction R02272 (BFV67_03790), as in step 3 of module M00121.
3. 5-Aminolevulinate => Porphobilinogen. Reaction R00036 (BFV67_04360), as in step 4 of module M00121.
4. Porphobilinogen => Hydroxymethylbilane. Reaction R00084 (BFV67_21265), as in step 5 of module M00121.
5. Hydroxymethylbilane => Uroporphyrinogen III. Reaction R03165 (BFV67_21270), as in step 6 of module M00121.
6. Uroporphyrinogen III => Precorrin 2. 2 S-Adenosyl-L-methionine + Uroporphyrinogen III <=> 2 S-Adenosyl-L-homocysteine + Precorrin 2 (R03194, EC 2.1.1.107). Catalysed by uroporphyrin-III C-methyltransferase / precorrin-2 dehydrogenase / sirohydrochlorin ferrochelatase: BFV67_17520, BFV67_20400; uroporphyrin-III C-methyltransferase: BFV67_21275.
7. Precorrin 2 => Sirohydrochlorin. Precorrin 2 + NAD+ <=> Sirohydrochlorin + NADH + H+ (R03947, EC 1.3.1.76). Catalysed by uroporphyrin-III C-methyltransferase / precorrin-2 dehydrogenase / sirohydrochlorin ferrochelatase: BFV67_17520, BFV67_20400.
8. Sirohydrochlorin => Siroheme. Siroheme + 2 H+ <=> Fe2+ + Sirohydrochlorin (R02864, EC 4.99.1.4). Catalysed by uroporphyrin-III C-methyltransferase / precorrin-2 dehydrogenase / sirohydrochlorin ferrochelatase: BFV67_17520, BFV67_20400.

Ubiquinone biosynthesis, O2-independent, prokaryotes, chorismate (+ polyprenyl-PP) => ubiquinol (module M00989, complete in this genome):
1. Chorismate <=> 4-Hydroxybenzoate. Reaction R01302 (BFV67_01270), as in step 1 of module M00117.
2. 4-Hydroxybenzoate + all-trans-Polyprenyl diphosphate => 4-Hydroxy-3-polyprenylbenzoate. Reaction R05000 (BFV67_01275), as in step 2 of module M00117.
3. 4-Hydroxy-3-polyprenylbenzoate => 2-Polyprenylphenol. Reaction R04985 (BFV67_21105, BFV67_15485, BFV67_17435), as in step 3 of module M00117.
4. 2-Polyprenylphenol => 2-Polyprenyl-6-hydroxyphenol. 2-Polyprenylphenol + Prephenate + Acceptor <=> 2-Polyprenyl-6-hydroxyphenol + Phenylpyruvate + CO2 + Reduced acceptor (R13439, EC 1.97.1.15). Catalysed by 2-(all-trans-polyprenyl)phenol 6-hydroxylase (prephenate) UbiU: BFV67_19340; 2-(all-trans-polyprenyl)phenol 6-hydroxylase (prephenate) UbiV: BFV67_19345.
5. 2-Polyprenyl-6-hydroxyphenol => 2-Polyprenyl-6-methoxyphenol. Reaction R08769 (BFV67_15180), as in step 5 of module M00117.
6. 2-Polyprenyl-6-methoxyphenol => 2-Methoxy-6-all-trans-polyprenyl-1,4-benzoquinol. 2-Polyprenyl-6-methoxyphenol + Prephenate + Acceptor <=> 2-Methoxy-6-all-trans-polyprenyl-1,4-benzoquinol + Phenylpyruvate + CO2 + Reduced acceptor (R13440, EC 1.97.1.15). Catalysed by 2-(all-trans-polyprenyl)phenol 6-hydroxylase (prephenate) UbiU: BFV67_19340; 2-(all-trans-polyprenyl)phenol 6-hydroxylase (prephenate) UbiV: BFV67_19345.
7. 2-Methoxy-6-all-trans-polyprenyl-1,4-benzoquinol => 5-Methoxy-2-methyl-3-(all-trans-polyprenyl)benzene-1,4-diol. Reaction R09737 (BFV67_21145), as in step 7 of module M00117.
